One subsystem of . (ModelSEED/MicrobiomeNotebooks), a genome-scale metabolic model of Streptococcus thermophilus: 5 reactions and 3 genes.
The model file names no subsystems; reactions are grouped by the subsystem or pathway that their identifiers have in BiGG, VMH, KEGG or MetaCyc, so a group may be only a fragment of its pathway.

1. L-Isoleucine:2-oxoglutarate aminotransferase, EC 2.6.1.42
   2-Oxoglutarate + L-Isoleucine ⇌ L-Glutamate + 3MOP  (cytosol)
   Genes: KJODLM_00755 or KJODLM_03855

2. L-Valine:2-oxoglutarate aminotransferase, EC 2.6.1.42, 2.6.1.6
   2-Oxoglutarate + L-Valine ⇌ L-Glutamate + 3-Methyl-2-oxobutanoate  (cytosol)
   Genes: KJODLM_00755 or KJODLM_03855

3. L-Leucine:2-oxoglutarate aminotransferase, EC 2.6.1.42, 2.6.1.6, 2.6.1.67
   2-Oxoglutarate + L-Leucine ⇌ L-Glutamate + 4MOP  (cytosol)
   Genes: KJODLM_00755 or KJODLM_03855

4. (S)-3-Hydroxyisobutyryl-CoA hydro-lyase, EC 4.2.1.17
   H2O + Methacrylyl-CoA ⇌ (S)-3-Hydroxyisobutyryl-CoA  (cytosol)
   Genes: KJODLM_02480

5. (2S,3S)-3-Hydroxy-2-methylbutanoyl-CoA hydro-liase, EC 4.2.1.17
   2-methyl-3-hydroxy-butyryl-CoA ⇌ H2O + Tiglyl-CoA  (cytosol)
   Genes: KJODLM_02480

Genes: KJODLM_00755, KJODLM_03855, KJODLM_02480

Subsystem: Valine, leucine and isoleucine degradation